# Cardiolipin Biosynthesis CL(20:3(11Z,14Z,17Z)/22:5(4Z,7Z,10Z,13Z,16Z)/20:4(5Z,8Z,11Z,14Z)/18:1(9Z)) (SMP0340271)

Organism: Mus musculus
Category: Metabolite Pathway / Metabolic

## Description
Cardiolipin (CL) is an important component of the inner mitochondrial membrane where it constitutes about 20% of the total lipid composition. It is essential for the optimal function of numerous enzymes that are involved in mitochondrial energy metabolism (Wikipedia). Cardiolipin biosynthesis occurs mainly in the mitochondria, but there also exists an alternative synthesis route for CDP-diacylglycerol that takes place in the endoplasmic reticulum. This second route may supplement this pathway. All membrane-localized enzymes are coloured dark green in the image. First, dihydroxyacetone phosphate (or glycerone phosphate) from glycolysis is used by the cytosolic enzyme glycerol-3-phosphate dehydrogenase [NAD(+)] to synthesize sn-glycerol 3-phosphate. Second, the mitochondrial outer membrane enzyme glycerol-3-phosphate acyltransferase esterifies an acyl-group to the sn-1 position of sn-glycerol 3-phosphate to form 1-acyl-sn-glycerol 3-phosphate (lysophosphatidic acid or LPA). Third, the enzyme 1-acyl-sn-glycerol-3-phosphate acyltransferase converts LPA into phosphatidic acid (PA or 1,2-diacyl-sn-glycerol 3-phosphate) by esterifying an acyl-group to the sn-2 position of the glycerol backbone. PA is then transferred to the inner mitochondrial membrane to continue cardiolipin synthesis. Fourth, magnesium-dependent phosphatidate cytidylyltransferase catalyzes the conversion of PA into CDP-diacylglycerol. Fifth, CDP-diacylglycerol--glycerol-3-phosphate 3-phosphatidyltransferase synthesizes phosphatidylglycerophosphate (PGP). Sixth, phosphatidylglycerophosphatase and protein-tyrosine phosphatase dephosphorylates PGP to form phosphatidylglycerol (PG). Last, cardiolipin synthase catalyzes the synthesis of cardiolipin by transferring a phosphatidyl group from a second CDP-diacylglycerol to PG. It requires a divalent metal cation cofactor.

## Reactions among these elements
1. Dihydroxyacetone phosphate + NADH => Glycerol 3-phosphate + NAD; catalyst: Glycerol-3-phosphate dehydrogenase [NAD(+)], cytoplasmic (Gpd1)

## Proteins
Glycerol-3-phosphate dehydrogenase [NAD(+)], cytoplasmic (Gpd1, P13707); Glycerol-3-phosphate dehydrogenase [NAD(+)], cytoplasmic (Gpd1, Q5DTS5); 1-Acyl-sn-glycerol-3-phosphate acyltransferase epsilon (Agpat5, Q9D1E8); 1-acyl-sn-glycerol-3-phosphate acyltransferase epsilon (Agpat5, Q8CGN6); Phosphatidate cytidylyltransferase 2 (Cds2, Q99L43); Phosphatidate cytidylyltransferase 2 (Cds2, Q6NSU1); CDP-diacylglycerol--glycerol-3-phosphate 3-phosphatidyltransferase, mitochondrial (Pgs1, Q8BHF7); CDP-diacylglycerol--glycerol-3-phosphate 3-phosphatidyltransferase, mitochondrial (Pgs1, Q8R4R7); Phosphatidylglycerophosphatase and protein-tyrosine phosphatase 1 (Ptpmt1, Q66GT5); Phosphatidylglycerophosphatase and protein-tyrosine phosphatase 1 (Ptpmt1, Q9D622); Glycerol-3-phosphate acyltransferase; Cardiolipin synthase

## Genes in the diagram
Gpam, Crls1

## Metabolites
CDP-DG(20:4(5Z,8Z,11Z,14Z)/18:1(9Z)); Coenzyme A; Cytidine monophosphate; Cytidine triphosphate; Dihydroxyacetone phosphate; Eicosatrienoyl-CoA; Glycerol 3-phosphate; Hydrogen Ion; NAD; NADH; Osbondoyl-CoA; PG(16:0/16:0); Phosphate; Pyrophosphate; Water

## References
PMID 3027100, PMID 3755721, PMID 3015943, PMID 1721057, PMID 16682971, PMID 16141072